One subsystem of ST31246_grampos_2022gapclosed (jeremymchacon/comets_protocols), a genome-scale metabolic model of an organism or community that the file does not name: 22 reactions and 47 genes.
The model file names no subsystems; reactions are grouped by the subsystem or pathway that their identifiers have in BiGG, VMH, KEGG or MetaCyc, so a group may be only a fragment of its pathway.

reaction | equation | compartment | EC | gene rule | PMID
Alcohol dehydrogenase (ethanol, NADP) | Ethanol + NADP+ <-> Acetaldehyde + H+ + NADPH | cytosol | 1.1.1.1, 1.1.1.184, 1.1.1.2 | G_ST2698409200 or ST2698411066 | -
Enolase | D-Glycerate 2-phosphate <-> H2O + Phosphoenolpyruvate | cytosol | 4.2.1.11 | ST2698413063 | -
Pyruvate kinase | ADP + H+ + Phosphoenolpyruvate -> ATP + Pyruvate | cytosol | 2.7.1.40 | G_ST2698414049 or ST2698414492 | -
L-lactate dehydrogenase | L-Lactate + NAD+ <-> H+ + NADH + Pyruvate | cytosol | 1.1.1.27 | G_ST2698408726 or ST2698409433 | -
Pyruvate dehydrogenase | CoA + NAD+ + Pyruvate -> Acetyl-CoA + CO2 + NADH | cytosol | 2.3.1.12 | G_ST2698412203 or ST2698414301 or (G_ST2698414064 and ST2698414300) or (G_ST2698409609 and ST2698414064 and ST2698414300) | -
Glycine-cleavage complex | NAD+ + Dihydrolipolprotein -> H+ + NADH + Lipoylprotein | cytosol | 1.8.1.4 | G_ST2698414301 or (G_ST2698411090 and ST2698415649) | -
PEPCK re | GTP + Oxaloacetate -> CO2 + GDP + Phosphoenolpyruvate | cytosol | 4.1.1.32 | ST2698411038 | -
Phosphoglycerate mutase | D-Glycerate 2-phosphate <-> 3-Phospho-D-glycerate | cytosol | 5.4.2.12 | G_ST2698411122 or ST2698411747 or ST2698412636 or ST2698413703 or ST2698414894 | -
Phosphoglycerate kinase | 3-Phospho-D-glycerate + ATP <-> 3-Phospho-D-glyceroyl phosphate + ADP | cytosol | 2.7.2.3 | ST2698414576 | -
Glyceraldehyde-3-phosphate dehydrogenase | Glyceraldehyde 3-phosphate + NAD+ + Phosphate <-> 3-Phospho-D-glyceroyl phosphate + H+ + NADH | cytosol | 1.2.1.59 | G_ST2698414575 or ST2698416085 | -
Fructose-bisphosphate aldolase | D-Fructose 1,6-bisphosphate <-> Dihydroxyacetone phosphate + Glyceraldehyde 3-phosphate | cytosol | 4.1.2.13 | G_ST2698411934 or ST2698415825 or ST2698416041 | -
Triose-phosphate isomerase | Dihydroxyacetone phosphate <-> Glyceraldehyde 3-phosphate | cytosol | 5.3.1.1 | G_ST2698414576 or ST2698414577 | -
Fructose-bisphosphatase | D-Fructose 1,6-bisphosphate + H2O -> D-Fructose 6-phosphate + Phosphate | cytosol | 3.1.3.11 | ST2698410967 | -
Phosphofructokinase | ATP + D-Fructose 6-phosphate -> ADP + D-Fructose 1,6-bisphosphate + H+ | cytosol | 2.7.1.11 | G_ST2698409176 and ST2698415391 | -
Glucose-6-phosphate isomerase | D-Glucose 6-phosphate <-> D-Fructose 6-phosphate | cytosol | 5.3.1.9 | ST2698414581 | -
Glucose-6-phosphate phosphatase | D-Glucose 6-phosphate + H2O -> D-Glucose + Phosphate | cytosol | 3.1.3.9 | ST2698409075 | -
Hexokinase (D-glucose:ATP) | ATP + D-Glucose -> ADP + D-Glucose 6-phosphate + H+ | cytosol | 2.7.1.2 | G_ST2698409489 or ST2698409673 or ST2698409950 or ST2698414362 or ST2698415888 or ST2698416223 | -
1,4-alpha-glucan branching enzyme (glycogen -> bglycogen) | Glycogen -> Branching glycogen | cytosol | 2.4.1.18 | G_ST2698408370 or ST2698410512 | -
Glycogen debranching enzyme (bglycogen -> glycogen) | Branching glycogen -> Glycogen | cytosol | 2.4.1.18 | ST2698410485 | -
Glycogen phosphorylase | Glycogen + Phosphate -> D-Glucose 1-phosphate | cytosol | - | G_ST2698408370 or ST2698410507 | -
Glucose-1-phosphate adenylyltransferase | ATP + D-Glucose 1-phosphate + H+ -> ADPglucose + Diphosphate | cytosol | 2.7.7.27 | G_ST2698412942 or ST2698415555 | -
Glycogen synthase (ADPGlc) | ADPglucose -> ADP + Glycogen + H+ | cytosol | 2.4.1.21 | - | -

Subsystem: Glycolysis / Gluconeogenesis